One subsystem of Generated from BioCyc Pathway/Genome Database (ErlonMendes/Engenharia-Quimica-MATLAB), a genome-scale metabolic model of Clostridium acetobutylicum ATCC 824: 5 reactions and 1 gene.

1. D-Glucose-6-phosphate:NADP+ 1-oxoreductase, EC 1.1.1.49
   beta-D-glucose 6-phosphate + NADP+ → 6-phospho D-glucono-1,5-lactone + NADPH + H+  (CCO-CYTOSOL)

2. 6PGLUCONOLACT-RXN, EC 3.1.1.31
   6-phospho D-glucono-1,5-lactone + H2O → H+ + D-gluconate 6-phosphate  (CCO-CYTOSOL)

3. 6PGLUCONDEHYDROG-RXN-CPD-2961/NAD//RIBULOSE-5P/CARBON-DIOXIDE/NADH.46., EC 1.1.1.351
   D-gluconate 6-phosphate + NAD+ → D-ribulose 5-phosphate + CO2 + NADH  (CCO-CYTOSOL)

4. 6PGLUCONDEHYDROG-RXN-CPD-2961/NADP//RIBULOSE-5P/CARBON-DIOXIDE/NADPH.48., EC 1.1.1.351
   D-gluconate 6-phosphate + NADP+ → D-ribulose 5-phosphate + CO2 + NADPH  (CCO-CYTOSOL)

5. D-Xylulose 5-phosphate D-glyceraldehyde-3-phosphate-lyase, EC 4.1.2.9
   phosphate + D-xylulose 5-phosphate → H2O + D-glyceraldehyde 3-phosphate + acetyl phosphate  (CCO-CYTOSOL)
   Genes: CA_C1343

Subsystem: heterolactic fermentation